Path2Models BMID000000140706: Fatty acid elongation
Organism: Uncultured methanogenic archaeon RC-I
1 reaction and 1 gene.
The model assigns no subsystems; reactions are grouped by the KEGG pathway of their KEGG reaction, so a group may be only a fragment of its pathway. Arrows are two-way because the pipeline did not curate directions.

1. butanoyl-CoA:acetyl-CoA C-butanoyltransferase, EC 2.3.1.155, 2.3.1.16, 2.3.1.9
   CoA + 3-oxohexanoyl-CoA <-> acetyl-CoA(4-) + butanoyl-CoA  (intracellular)
   Genes: RCI_RS12705
   KEGG R01177